L-arginine biosynthesis II (acetyl cycle) in an organism or community that the file does not name
Subsystem of filtered-Reactions.tbl (DriesClose/Validation-PaRMMoSaHN), a genome-scale metabolic model of an organism or community that the file does not name. It holds 10 reactions and 11 genes.

- H2O + 2 ATP + L-Glutamine + H2CO3 => Phosphate + 2 H+ + 2 ADP + L-Glutamate + Carbamoylphosphate in the cytosol. hydrogen-carbonate:L-glutamine amido-ligase (ADP-forming, carbamate-phosphorylating) (EC 6.3.5.5, 2.7.2.9), encoded by EABAIN_07310 and EABAIN_08630.
- L-Glutamate + Acetyl-CoA => H+ + CoA + N-Acetyl-L-glutamate in the cytosol. Acetyl-CoA:L-glutamate N-acetyltransferase (EC 2.3.1.1), encoded by EABAIN_04315.
- ATP + N-Acetyl-L-glutamate <=> ADP + n-acetylglutamyl-phosphate in the cytosol. ATP:N-acetyl-L-glutamate 5-phosphotransferase (EC 2.7.2.8), encoded by EABAIN_04325.
- Phosphate + NADP + 2-Acetamido-5-oxopentanoate <=> H+ + NADPH + n-acetylglutamyl-phosphate in the cytosol. N-acetyl-L-glutamate-5-semialdehyde:NADP+ 5-oxidoreductase (phosphrylating) (EC 1.2.1.38), encoded by EABAIN_04310.
- L-Glutamate + N-Acetylornithine => N-Acetyl-L-glutamate + Ornithine in the cytosol. N2-Acetyl-L-ornithine:L-glutamate N-acetyltransferase (EC 2.3.1.35), encoded by EABAIN_04315.
- Carbamoylphosphate + Ornithine => Phosphate + H+ + Citrulline in the cytosol. Carbamoyl-phosphate:L-ornithine carbamoyltransferase (EC 2.1.3.3), encoded by EABAIN_04330 or EABAIN_09205 or EABAIN_11300.
- ATP + Citrulline + L-Aspartate => PPi + 2 H+ + AMP + L-Argininosuccinate in the cytosol. L-Citrulline:L-aspartate ligase (AMP-forming) (EC 6.3.4.5), encoded by EABAIN_00530.
- L-Argininosuccinate <=> L-Arginine + Fumarate in the cytosol. 2-(Nomega-L-arginino)succinate arginine-lyase (fumarate-forming) (EC 4.3.2.1), encoded by EABAIN_00535.
- 2-Oxoglutarate + N-Acetylornithine <=> L-Glutamate + 2-Acetamido-5-oxopentanoate in the cytosol. N2-Acetyl-L-ornithine:2-oxoglutarate aminotransferase (EC 2.6.1.11, 2.6.1.69), encoded by EABAIN_04320.
- 2 ATP + H2CO3 + NH3 => Phosphate + 2 H+ + 2 ADP + Carbamoylphosphate in the cytosol. rxn07456 (EC 6.3.5.5, 2.7.2.9), encoded by EABAIN_07310 and EABAIN_08630.